iEZ475 (AndrasHartmann/OptPipe): Cell Envelope Biosynthesis
Organism: an organism or community that the file does not name
8 reactions and 8 genes.

- GDP C10H12N5O11P2 + D-Mannose 1-phosphate -> 3 H+ + Phosphate + GDP D mannose C16H23N5O16P2 in the cytoplasm. rmlA2, encoded by rmlA2.
- D-Fructose 6-phosphate + L-Glutamine -> L-Glutamate + D-Glucosamine 6-phosphate in the cytoplasm. glmS, encoded by glmS.
- D-Glucosamine 6-phosphate -> D-Glucosamine 1-phosphate in the cytoplasm. pmmB_2, encoded by pmmB_2.
- Acetyl-CoA + D-Glucosamine 1-phosphate -> CoA + N-Acetyl-D-glucosamine 1-phosphate in the cytoplasm. r2.3.1.157, encoded by r2.3.1.157.
- UTP C9H11N2O15P3 + N-Acetyl-D-glucosamine 1-phosphate -> Diphosphate + UDP-N-acetyl-D-glucosamine in the cytoplasm. glmU, encoded by glmU.
- Phosphoenolpyruvate + UDP-N-acetyl-D-glucosamine -> 3 H+ + Phosphate + UDP-N-acetyl-3-O-(1-carboxyvinyl)-D-glucosamine in the cytoplasm. murA, encoded by murA.
- H+ + NADPH + UDP-N-acetyl-3-O-(1-carboxyvinyl)-D-glucosamine -> NADP+ + UDP-N-acetylmuramate in the cytoplasm. murB, encoded by murB.
- UTP C9H11N2O15P3 + D-Glucose 1-phosphate <-> Diphosphate + UDPglucose in the cytoplasm. galU1, encoded by galU1.

Genes: rmlA2, glmU, glmS, pmmB_2, r2.3.1.157, galU1, murB, murA